blankName (saracardoso/Metabolic_Models): Tricarboxylic acid cycle and glyoxylate/dicarboxylate metabolism
Organism: Homo sapiens
47 reactions and 53 genes.

1. MAR04111, EC 1.1.1.42
   H+ + oxalosuccinate => AKG + CO2  (cytosol)
   Genes: IDH1 or IDH2
   Evidence: PMID 16489927, 9866202
   KEGG R00268; MetaNetX MNXR105305

2. MAR04112, EC 1.1.1.42
   H+ + oxalosuccinate => AKG + CO2  (mitochondria)
   Genes: IDH1 or IDH2
   Evidence: PMID 16489927, 9866202
   KEGG R00268; MetaNetX MNXR105305

3. MAR04209, EC 1.2.4.2
   AKG + H+ + thiamin-PP => 3-carboxy-1-hydroxypropyl-ThPP + CO2  (mitochondria)
   Genes: OGDH or DHTKD1 or OGDHL
   Evidence: PMID 10676873, 3207422
   KEGG R00621; MetaNetX MNXR105310

4. MAR06413, EC 1.2.4.2
   3-carboxy-1-hydroxypropyl-ThPP + lipoamide => S-succinyldihydrolipoamide + thiamin-PP  (mitochondria)
   Genes: OGDH or DHTKD1 or OGDHL
   Evidence: PMID 10676873
   KEGG R03316; MetaNetX MNXR105357, MNXR108089

5. MAR06414, EC 2.3.1.61
   CoA + S-succinyldihydrolipoamide <=> dihydrolipoamide + succinyl-CoA  (mitochondria)
   Genes: DLST
   Evidence: PMID 8076640, 9620315
   KEGG R02570; MetaNetX MNXR107585, MNXR95656

6. MAR03787, EC 2.8.3.5
   acetoacetate + succinyl-CoA => acetoacetyl-CoA + succinate  (mitochondria)
   Genes: OXCT1 or OXCT2
   Evidence: PMID 8751852
   Rhea 25481, 25480; KEGG R00410; MetaNetX MNXR102148 Closed in the default model.

7. MAR04147, EC 6.2.1.4
   CoA + GTP + succinate <=> GDP + Pi + succinyl-CoA  (mitochondria)
   Genes: (SUCLG1 and SUCLG2) or (SUCLA2 and SUCLG1)
   Evidence: PMID 2943604, 3422742, 3956747, 9765291
   Rhea 22123, 22120; KEGG R00432; MetaNetX MNXR104637

8. MAR04152, EC 6.2.1.5
   ADP + Pi + succinyl-CoA <=> ATP + CoA + succinate  (mitochondria)
   Genes: (SUCLG1 and SUCLG2) or (SUCLA2 and SUCLG1)
   Evidence: PMID 2943604, 3956747, 9765291
   Rhea 17664, 17661; KEGG R00405; MetaNetX MNXR104635

9. MAR04652, EC 1.3.5.1
   fumarate + ubiquinol <=> succinate + ubiquinone  (mitochondria)
   Genes: SDHA and SDHB and SDHC and SDHD
   Evidence: PMID 2843227
   KEGG R02164; MetaNetX MNXR107340

10. MAR08743, EC 1.3.5.1
   FADH2 + fumarate <=> FAD + succinate  (mitochondria)
   Genes: SDHA and SDHB and SDHC and SDHD
   KEGG R00408; MetaNetX MNXR99636

11. MAR05297, EC 1.2.4.2
   AKG + CoA + NAD+ => CO2 + NADH + succinyl-CoA  (mitochondria)
   Genes: DLD and OGDH and DLST
   Evidence: PMID 18004749, 18206986, 3207422
   KEGG R08549; MetaNetX MNXR95655

12. MAR06411, EC 1.2.4.2
   AKG + H+ + lipoamide => CO2 + S-succinyldihydrolipoamide  (mitochondria)
   Genes: OGDH or DHTKD1 or OGDHL
   Evidence: PMID 10676873
   KEGG R01700; MetaNetX MNXR107130, MNXR95657

13. MAR04113, EC 1.1.1.42
   H+ + oxalosuccinate => AKG + CO2  (peroxisome)
   Genes: IDH1 or IDH2
   Evidence: PMID 16489927, 9866202
   KEGG R00268; MetaNetX MNXR105305

14. MAR04149, EC 2.3.3.8
   ATP + citrate + CoA => acetyl-CoA + ADP + OAA + Pi  (cytosol)
   Genes: ACLY
   Evidence: PMID 1371749, 7417478
   Rhea 21162, 21160; KEGG R00352; MetaNetX MNXR95268

15. MAR04139, EC 1.1.1.37
   H+ + NADH + OAA => malate + NAD+  (cytosol)
   Genes: MDH1 or MDH1B
   Evidence: PMID 6625603, 7305925
   KEGG R00342; MetaNetX MNXR101439 Closed in the default model.

16. MAR04408, EC 4.2.1.2
   fumarate + H2O <=> malate  (cytosol)
   Genes: FH
   Evidence: PMID 7287666
   KEGG R01082; MetaNetX MNXR99705

17. MAR04410, EC 4.2.1.2
   fumarate + H2O <=> malate  (mitochondria)
   Genes: FH
   Evidence: PMID 7287666
   KEGG R01082; MetaNetX MNXR99705

18. MAR04141, EC 1.1.1.37
   H+ + NADH + OAA <=> malate + NAD+  (mitochondria)
   Genes: MDH2
   Evidence: PMID 6625603, 7305925
   Rhea 21435, 21432; KEGG R00342; MetaNetX MNXR101439

19. MAR04454, EC 4.2.1.3
   citrate => isocitrate  (cytosol)
   Genes: ACO1 or IREB2
   Evidence: PMID 15263083, 16511074
   KEGG R01324; MetaNetX MNXR95384 Closed in the default model.

20. MAR00710, EC 1.1.1.42
   isocitrate + NADP+ => AKG + CO2 + NADPH  (cytosol)
   Genes: IDH1 or IDH2
   Evidence: PMID 10521434, 15173171
   KEGG R00267; MetaNetX MNXR100781

21. MAR04585, EC 1.1.1.42
   H+ + NADPH + oxalosuccinate <=> isocitrate + NADP+  (cytosol)
   Genes: IDH1 or IDH2
   Evidence: PMID 10521434, 16489927, 9866202
   KEGG R01899; MetaNetX MNXR105340

22. MAR04458, EC 4.2.1.3
   cis-aconitate + H2O => citrate  (mitochondria)
   Genes: ACO2 or ACO1
   Evidence: PMID 15263083, 16511074
   Rhea 10231, 10228; KEGG R01325; MetaNetX MNXR105321, MNXR95386 Closed in the default model.

23. MAR04145, EC 2.3.3.1, 2.3.3.3
   citrate + CoA + H+ <=> acetyl-CoA + H2O + OAA  (mitochondria)
   Genes: CS
   Evidence: PMID 12549038
   Rhea 16848, 16845; KEGG R00351; MetaNetX MNXR96920

24. MAR04456, EC 4.2.1.3
   citrate <=> isocitrate  (mitochondria)
   Genes: ACO2 or ACO1
   Evidence: PMID 15263083, 16511074
   KEGG R01324; MetaNetX MNXR95384

25. MAR03957, EC 1.1.1.41
   isocitrate + NAD+ => AKG + CO2 + NADH  (mitochondria)
   Genes: IDH3G or IDH3B or IDH3A
   KEGG R00709; MetaNetX MNXR100782

26. MAR03958, EC 1.1.1.42
   isocitrate + NADP+ => AKG + CO2 + NADPH  (mitochondria)
   Genes: IDH1 or IDH2
   KEGG R00267; MetaNetX MNXR100781

27. MAR04586, EC 1.1.1.42
   H+ + NADPH + oxalosuccinate <=> isocitrate + NADP+  (mitochondria)
   Genes: IDH1 or IDH2
   Evidence: PMID 10521434, 16489927, 9866202
   KEGG R01899; MetaNetX MNXR105340

28. MAR04588, EC 1.1.1.42
   H+ + NADH + oxalosuccinate <=> isocitrate + NAD+  (mitochondria)
   Genes: IDH1 or IDH2
   Evidence: PMID 10521434, 16489927, 18484410, 9866202
   MetaNetX MNXR105341

29. MAR05294, EC 4.1.-.-
   citrate => acetate + OAA  (mitochondria)
   Genes: CLYBL
   Evidence: PMID 11741334
   Rhea 10761, 10760; KEGG R00362; MetaNetX MNXR96731

30. MAR04465, EC 1.1.1.79, 1.1.1.81
   H+ + hydroxypyruvate + NADPH => glycerate + NADP+  (cytosol)
   Genes: GRHPR
   Evidence: PMID 2689175, 4835376, 8120891, 9463747
   KEGG R01392; MetaNetX MNXR100336

31. MAR08781
   ATP + glycerate => 2-phospho-D-glycerate + ADP + H+  (cytosol)
   KEGG R08572; MetaNetX MNXR100329 Closed in the default model.

32. MAR04587, EC 1.1.1.42
   H+ + NADPH + oxalosuccinate <=> isocitrate + NADP+  (peroxisome)
   Genes: IDH1 or IDH2
   Evidence: PMID 10521434, 16489927, 9866202
   KEGG R01899; MetaNetX MNXR105340

33. MAR04589, EC 4.2.1.3
   cis-aconitate + H2O => isocitrate  (mitochondria)
   Genes: ACO2 or ACO1
   Evidence: PMID 15263083, 16511074
   KEGG R01900; MetaNetX MNXR105342, MNXR95387 Closed in the default model.

34. MAR07706, EC 1.1.3.15
   glycolate + O2 => glyoxalate + H2O2  (peroxisome)
   Genes: HAO1 or HAO2
   KEGG R00475; MetaNetX MNXR100338 Closed in the default model.

35. MAR07704, EC 1.1.3.15
   glyoxalate + H2O + O2 => H+ + H2O2 + oxalate  (peroxisome)
   Genes: HAO1 or HAO2
   KEGG R00466; MetaNetX MNXR100305 Closed in the default model.

36. MAR08772, EC 2.7.1.3
   ATP + D-xylulose => ADP + D-xylulose-1-phosphate + H+  (cytosol)
   Genes: KHK
   MetaNetX MNXR100937

37. MAR08773, EC 4.1.2.13
   D-xylulose-1-phosphate <=> DHAP + glycolaldehyde  (cytosol)
   Genes: ALDOC or ALDOB or ALDOA or LOC112694756
   KEGG R01785; MetaNetX MNXR99465

38. MAR08775, EC 1.2.1.4, 1.2.1.5
   glycolaldehyde + H2O + NAD+ => glycolate + 2 H+ + NADH  (cytosol)
   Genes: ALDH3B1 or ALDH3A2 or ALDH3A1 or ALDH3B2 or ALDH9A1 or ALDH7A1 or ALDH1A3
   Rhea 20002, 20001; KEGG R01333; MetaNetX MNXR100065

39. MAR08774
   H+ + hydroxypyruvate => CO2 + glycolaldehyde  (cytosol)
   KEGG R01393; MetaNetX MNXR100700 Closed in the default model.

40. MAR08777
   H+ + hydroxypyruvate => CO2 + glycolaldehyde  (mitochondria)
   KEGG R01393; MetaNetX MNXR100700 Closed in the default model.

41. MAR08778, EC 1.2.1.3
   glycolaldehyde + H2O + NAD+ => glycolate + 2 H+ + NADH  (mitochondria)
   Genes: ALDH3A2 or ALDH2 or ALDH1B1 or ALDH9A1 or ALDH7A1
   Rhea 20002, 20001; KEGG R01333; MetaNetX MNXR100064 Closed in the default model.

42. MAR08779
   glyoxalate + H+ + NADPH => glycolate + NADP+  (mitochondria)
   Genes: GRHPR
   KEGG R00465; MetaNetX MNXR100332

43. MAR08780, EC 1.1.1.27
   glyoxalate + H2O + NAD+ => 2 H+ + NADH + oxalate  (cytosol)
   Genes: LDHB or UEVLD or LDHC or LDHAL6A or LDHD or LDHAL6B
   MetaNetX MNXR100304

44. MAR08782, EC 1.1.1.79, 1.1.1.81
   H+ + hydroxypyruvate + NADH => glycerate + NAD+  (cytosol)
   Genes: GRHPR
   KEGG R01388; MetaNetX MNXR100325, MNXR100701

45. Hydroxypyruvate Reductase (NADH), EC 1.1.1.27
   3 H+ + 2 hydroxypyruvate + NADH => NAD+ + 2 (S)-Glycerate  (cytosol)
   Genes: (LDHB and LDHA) or LDHB or LDHA or LDHC or LDHAL6A or LDHD or LDHAL6B
   Evidence: PMID 14635115, 5635456
   MetaNetX MNXR100701

46. Malate Dehydrogenase, Peroxisomal
   NAD+ + malate => H+ + NADH + OAA  (peroxisome)
   Evidence: PMID 17173541
   MetaNetX MNXR101439 Closed in the default model.

47. Citrate Lyase, EC 4.1.3.6
   citrate => acetate + OAA  (cytosol)
   Genes: CLYBL
   Evidence: PMID 11741334
   Rhea 10761, 10760; MetaNetX MNXR96731

Genes: IDH1, IDH2, OXCT1, OXCT2, IDH3G, IDH3B, IDH3A, MDH1, MDH1B, MDH2, CS, SUCLG1, SUCLG2, SUCLA2, ACLY, OGDH, DHTKD1, OGDHL, FH, ACO1, IREB2, ACO2, GRHPR, SDHA, SDHB, SDHC, SDHD, CLYBL, DLD, DLST, HAO1, HAO2, KHK, ALDOC, ALDOB, ALDOA, LOC112694756, ALDH3B1, ALDH3A2, ALDH3A1, ALDH3B2, ALDH9A1, ALDH7A1, ALDH1A3, ALDH2, ALDH1B1, LDHB, UEVLD, LDHC, LDHAL6A, LDHD, LDHAL6B, LDHA